Methane metabolism in Staphylococcus aureus subsp. aureus MW2
Subsystem of 196620.5 (emmamglass/PATHGENN), a genome-scale metabolic model of Staphylococcus aureus subsp. aureus MW2. It holds 10 reactions and 10 genes.
The model file names no subsystems; reactions are grouped by the subsystem or pathway that their identifiers have in BiGG, VMH, KEGG or MetaCyc, so a group may be only a fragment of its pathway.
Identifiers like sam:MW0526 are KEGG genes, often of other species, which seem to stand in for this genome's matching genes.

1. D-Arabino-Hex-3-Ulose-6-Phosphate Isomerase (rxn03644_c), EC 5.3.1.27
   D-arabino-6-Phospho-hex-3-ulose <=> D-fructose-6-phosphate  (cytosol)
   Genes: sam:MW0526

2. Fructose-1,6-Bisphosphatase, Putative / D-Fructose-1,6-Bisphosphate 1-Phosphohydrolase, Putative / Fbpase, Putative (rxn31218_c), EC 3.1.3.11
   H2O + D-fructose-1,6-bisphosphate <=> Phosphate + D-fructose-6-phosphate  (cytosol)
   Genes: sam:MW2435

3. Phosphofructokinase (rxn34257_c), EC 2.7.1.11
   ATP + D-fructose-6-phosphate <=> ADP + H+ + D-fructose-1,6-bisphosphate  (cytosol)
   Genes: sah:SaurJH1_1789

4. Fructose-Bisphosphate Aldolase, Putative (rxn31335_c), EC 4.1.2.13
   Glycerone-phosphate + Glyceraldehyde3-phosphate <=> D-fructose-1,6-bisphosphate  (cytosol)
   Genes: sam:MW2525 or sau:SA1927

5. 5,10-methylenetetrahydromethanopterin:glycine hydroxymethyltransferase (rxn15964_c), EC 2.1.2.-, 2.1.2.1
   H4MPT + L-Serine <=> 5,10-Methylenetetrahydromethanopterin + H2O + Glycine  (cytosol)
   Genes: sau:SA1915

6. S-FORMYLGLUTATHIONE-HYDROLASE-RXN (rxn38706_c), EC 3.1.2.12
   S-Formylglutathione + H2O <=> GSH + Formate + H+  (cytosol)
   Genes: elo:EC042_0392

7. (2S)-Lactyl-2-Diphospho-5'-Guanosine:7,8-Didemethyl-8-Hydroxy-5-Deazariboflavin Lactylphosphotransferase (rxn16235_c), EC 2.7.8.28
   7,8-didemethyl-8-hydroxy-5-deazariboflavin + lactyl-(2)-diphospho-(5')-guanosine => 10-[(2S,3S,4R)-5-{[(1S)-1-carboxylatoethyl phosphonato]oxy}-2,3,4-trihydroxypentyl]-8-hydroxy- 2,4-dioxo-2H,3H,4H,10H-pyrimido[4,5-b]quinolin-3-ide + H+ + GMP  (cytosol)
   Genes: msi:Msm_0974

8. L-glutamate:coenzyme F420-0 ligase (GDP-forming) (rxn16236_c), EC 6.3.2.31
   10-[(2S,3S,4R)-5-{[(1S)-1-carboxylatoethyl phosphonato]oxy}-2,3,4-trihydroxypentyl]-8-hydroxy- 2,4-dioxo-2H,3H,4H,10H-pyrimido[4,5-b]quinolin-3-ide + L-Glutamate + GTP => Coenzyme F420-1 + Phosphate + GDP + H+  (cytosol)
   Genes: fre:Franean1_5869

9. L-glutamate:coenzyme F420-1 ligase (GDP-forming) (rxn16237_c), EC 6.3.2.34
   Coenzyme F420-1 + L-Glutamate + GTP => Coenzyme F420 + Phosphate + GDP + H+  (cytosol)
   Genes: fre:Franean1_5869

10. Methylamine:L-glutamate N-methyltransferase (rxn01160_c), EC 2.1.1.21
   Methanamine + L-Glutamate <=> N-Methyl-L-glutamate + NH3  (cytosol)
   Genes: gah:GAH_01669